De Novo Triacylglycerol Biosynthesis TG(21:0/a-15:0/18:0) (SMP0035554, PW036456)

Organism: Homo sapiens
Category: Metabolic

Description:
A triglyceride (TG, triacylglycerol, TAG, or triacylglyceride) is an ester derived from glycerol and three fatty acids. Triglycerides are the main constituents of body fat in humans and other animals, as well as vegetable fat. They are also present in the blood to enable the bidirectional transference of adipose fat and blood glucose from the liver, and are a major component of human skin oils. (Wikipedia) De novo biosynthesis of triglycerides is also known as the phosphatidic acid pathway, and it is mainly associated with the liver and adipose tissue. All membrane-localized enzymes are coloured dark green in the image. First, dihydroxyacetone phosphate (or glycerone phosphate) from glycolysis is used by the cytosolic enzyme glycerol-3-phosphate dehydrogenase [NAD(+)] to synthesize sn-glycerol 3-phosphate. Second, the mitochondrial outer membrane enzyme glycerol-3-phosphate acyltransferase esterifies an acyl-group to the sn-1 position of sn-glycerol 3-phosphate to form 1-acyl-sn-glycerol 3-phosphate (lysophosphatidic acid or LPA). The next three steps are localized to the endoplasmic reticulum membrane. The enzyme 1-acyl-sn-glycerol-3-phosphate acyltransferase converts LPA into phosphatidic acid (1,2-diacyl-sn-glycerol 3-phosphate) by esterifying an acyl-group to the sn-2 position of the glycerol backbone. Next, magnesium-dependent phosphatidate phosphatase catalyzes the conversion of phosphatidic acid into diacylglycerol. Last, the enzyme diacylglycerol O-acyltransferase synthesizes triacylglycerol from diacylglycerol and a fatty acyl-CoA.

Reactions:
1. NADH + Dihydroxyacetone phosphate + Hydrogen Ion => NAD + Glycerol 3-phosphate; enzyme: Glycerol-3-phosphate dehydrogenase [NAD(+)], cytoplasmic (GPD1)
2. Heneicosanoyl-CoA + Glycerol 3-phosphate => Coenzyme A + LPA(21:0/0:0); enzyme: Glycerol-3-phosphate acyltransferase 1, mitochondrial (GPAM)
3. Anteisopentadecanoyl-CoA + LPA(21:0/0:0) => Coenzyme A + PA(21:0/a-15:0); enzyme: 1-acyl-sn-glycerol-3-phosphate acyltransferase alpha (AGPAT1)
4. Water + PA(21:0/a-15:0) => DG(21:0/a-15:0/0:0) + Phosphate; enzyme: Phosphatidate phosphatase LPIN1 (LPIN1)
5. DG(21:0/a-15:0/0:0) + Stearoyl-CoA => Coenzyme A + TG(21:0/a-15:0/18:0); enzyme: Diacylglycerol O-acyltransferase 1 (DGAT1)

Linked pathways:
Glycolysis via Dihydroxyacetone phosphate

Proteins:
Glycerol-3-phosphate acyltransferase 1, mitochondrial (GPAM, Q9HCL2); Glycerol-3-phosphate dehydrogenase [NAD(+)], cytoplasmic (GPD1, P21695); 1-acyl-sn-glycerol-3-phosphate acyltransferase alpha (AGPAT1, Q99943); Diacylglycerol O-acyltransferase 1 (DGAT1, O75907); Phosphatidate phosphatase LPIN1 (LPIN1, Q14693)

Metabolites:
Anteisopentadecanoyl-CoA; Coenzyme A; DG(21:0/a-15:0/0:0); Dihydroxyacetone phosphate; Glycerol 3-phosphate; Heneicosanoyl-CoA; Hydrogen Ion; LPA(21:0/0:0); NAD; NADH; PA(21:0/a-15:0); Phosphate; Stearoyl-CoA; TG(21:0/a-15:0/18:0); Water

References:
PMID 18238778, PMID 21873652, PMID 16214399, PMID 8944226, PMID 24549054, PMID 7772607, PMID 14702039, PMID 17974005